iML1515_TRBA (SchubertP/DeleteriousGenes): Unassigned
Organism: Escherichia coli str. K-12 substr. MG1655
36 reactions and 23 genes.
The model file names no subsystems; reactions are grouped by the subsystem or pathway that their identifiers have in BiGG, VMH, KEGG or MetaCyc, so a group may be only a fragment of its pathway.

reaction | equation | compartment | EC | gene rule | PMID
URIC: Uricase | 2 H2O + O2 + Urate → Allantoin + CO2 + Hydrogen peroxide + flux forward coupling for R_URIC | cytosol | 1.7.3.3 | - | -
SPODMpp: Superoxide dismutase | 2 H+ [periplasm] + 2 Superoxide anion [periplasm] → Hydrogen peroxide [periplasm] + O2 [periplasm] + flux forward coupling for R_SPODMpp [cytosol] + fwd efficiency SPODMpp_enzyme [cytosol] | several | 1.15.1.1 | sodC | -
PPTHpp: Phosphonate hydrogenase (periplasm) | H2O [periplasm] + Phosphonate [periplasm] → Hydrogen [periplasm] + Phosphate [periplasm] + fwd efficiency PPTHpp_enzyme [cytosol] | several | - | phoA | -
CHOLD: Choline dehydrogenase | Choline + NAD+ → Betaine aldehyde + H+ + NADH + flux forward coupling for R_CHOLD + fwd efficiency CHOLD_enzyme | cytosol | 1.1.1.1 | betA | -
BETALDHx: Betaine-aldehyde dehydrogenase | Betaine aldehyde + H2O + NAD+ → Glycine betaine + 2 H+ + NADH + flux forward coupling for R_BETALDHx + fwd efficiency BETALDHx_enzyme | cytosol | 1.2.1.8 | betB | -
BETALDHy: Betaine-aldehyde dehydrogenase | Betaine aldehyde + H2O + NADP+ → Glycine betaine + 2 H+ + NADPH + flux forward coupling for R_BETALDHy + fwd efficiency BETALDHy_enzyme | cytosol | 1.2.1.8 | betB | -
GRXR: Glutaredoxin reductase | Glutaredoxin (oxidized) + 2 Reduced glutathione → Glutaredoxin (reduced) + Oxidized glutathione | cytosol | 1.8.4.2 | - | -
ATPM: ATP maintenance requirement | ATP + H2O → ADP + H+ + Phosphate + flux forward coupling for R_ATPM | cytosol | 3.6.1.15, 3.6.1.3, 3.6.1.5, 3.6.1.8, 3.6.3.1, 3.6.3.10, 3.6.3.11, 3.6.3.12, 3.6.3.14, 3.6.3.15, 3.6.3.16, 3.6.3.17, 3.6.3.18, 3.6.3.19, 3.6.3.2, 3.6.3.20, 3.6.3.21, 3.6.3.22, 3.6.3.23, 3.6.3.24, 3.6.3.25, 3.6.3.26, 3.6.3.27, 3.6.3.28, 3.6.3.29, 3.6.3.3, 3.6.3.30, 3.6.3.31, 3.6.3.32, 3.6.3.33, 3.6.3.34, 3.6.3.35, 3.6.3.36, 3.6.3.37, 3.6.3.38, 3.6.3.39, 3.6.3.4, 3.6.3.40, 3.6.3.41, 3.6.3.42, 3.6.3.43, 3.6.3.44, 3.6.3.46, 3.6.3.47, 3.6.3.48, 3.6.3.49, 3.6.3.5, 3.6.3.50, 3.6.3.51, 3.6.3.52, 3.6.3.53, 3.6.3.54, 3.6.3.6, 3.6.3.7, 3.6.3.8, 3.6.3.9, 3.6.4.1, 3.6.4.10, 3.6.4.11, 3.6.4.12, 3.6.4.13, 3.6.4.2, 3.6.4.3, 3.6.4.4, 3.6.4.5, 3.6.4.6, 3.6.4.7, 3.6.4.8, 3.6.4.9 | - | -
SELNPS: Selenophosphate synthase | ATP + H2O + Selenide → AMP + Phosphate + Selenophosphate + fwd efficiency SELNPS_enzyme | cytosol | 2.7.9.3 | selD | -
ALPATE160pp: Apolipoprotein N-acyltransferase (phosphatidylethanolamine, periplasm) | Applipoprotein [periplasm] + Phosphatidylethanolamine (dihexadecanoyl, n-C16:0) [periplasm] → 2-Acyl-sn-glycero-3-phosphoethanolamine (n-C16:0) [periplasm] + Lipoprotein [periplasm] + fwd efficiency ALPATE160pp_enzyme [cytosol] | several | - | lnt | -
ALPATG160pp: Apolipoprotein N-acyltransferase (phosphatidylglycerol, periplasm) | Applipoprotein [periplasm] + Phosphatidylglycerol (dihexadecanoyl, n-C16:0) [periplasm] → 2-Acyl-sn-glycero-3-phosphoglycerol (n-C16:0) [periplasm] + Lipoprotein [periplasm] + fwd efficiency ALPATG160pp_enzyme [cytosol] | several | - | lnt | -
DSBCGT: DsbC:glutathione thiotransferase | Protein disulfide isomerase II (oxidized) + 2 Reduced glutathione → Protein disulfide isomerase II (reduced) + Oxidized glutathione | periplasm | - | - | -
DSBGGT: DsbG:glutathione thiotransferase | Periplasmic disulfide isomerase/thiol-disulphide oxidase (oxidized) + 2 Reduced glutathione → Periplasmic disulfide isomerase/thiol-disulphide oxidase (reduced) + Oxidized glutathione | periplasm | - | - | -
DSBAO1: DsbA protein reoxidation reaction (aerobic) | Periplasmic protein disulfide isomerase I (reduced) [periplasm] + Ubiquinone-8 [cytosol] → Periplasmic protein disulfide isomerase I (oxidized) [periplasm] + Ubiquinol-8 [cytosol] + fwd efficiency DSBAO1_enzyme [cytosol] | several | - | dsbB | -
DSBAO2: DsbA protein reoxidation reaction (anaerobic) | Periplasmic protein disulfide isomerase I (reduced) [periplasm] + Menaquinone 8 [cytosol] → Periplasmic protein disulfide isomerase I (oxidized) [periplasm] + Menaquinol 8 [cytosol] + fwd efficiency DSBAO2_enzyme [cytosol] | several | - | dsbB | -
DSBDR: DsbD reductase | Fused thiol:disulfide interchange protein (oxidized) + Reduced thioredoxin → Fused thiol:disulfide interchange protein (reduced) + Oxidized thioredoxin | cytosol | - | - | -
NADHPO: NADH peroxidase | Hydrogen peroxide + H+ + NADH → 2 H2O + NAD+ + flux forward coupling for R_NADHPO + fwd efficiency NADHPO_enzyme | cytosol | 1.11.1.1 | ahpC and ahpF | -
FLDR2: Flavodoxin reductase (NADPH) | 2 Flavodoxin semi oxidized + NADPH → 2 Flavodoxin reduced + H+ + NADP+ + fwd efficiency FLDR2_enzyme | cytosol | - | fpr | -
TEO2M: Tellurite methyltransferase | S-Adenosyl-L-methionine + Tellurite → S-Adenosyl-L-homocysteine + Methanetelluronate + fwd efficiency TEO2M_enzyme | cytosol | - | tehB | -
GTHPi: Glutathione peridoxase | 2 Reduced glutathione + Hydrogen peroxide → Oxidized glutathione + 2 H2O + flux forward coupling for R_GTHPi + fwd efficiency GTHPi_enzyme | cytosol | 1.11.1.9 | btuE | -
HCO3E_iso1: HCO3 equilibration reaction (iso1) | CO2 + H2O → H+ + Bicarbonate + flux forward coupling for R_HCO3E + fwd efficiency HCO3E_iso1_enzyme | cytosol | 4.2.1.1 | can | -
HCO3E_iso1_REV: HCO3 equilibration reaction (rev) (iso1) | H+ + Bicarbonate → CO2 + H2O + flux reverse coupling for R_HCO3E + rev efficiency HCO3E_iso1_enzyme | cytosol | 4.2.1.1 | can | -
HCO3E_iso2_REV: HCO3 equilibration reaction (rev) (iso2) | H+ + Bicarbonate → CO2 + H2O + flux reverse coupling for R_HCO3E + rev efficiency HCO3E_iso2_enzyme | cytosol | 4.2.1.1 | cynT | -
HCO3E_iso2: HCO3 equilibration reaction (iso2) | CO2 + H2O → H+ + Bicarbonate + flux forward coupling for R_HCO3E + fwd efficiency HCO3E_iso2_enzyme | cytosol | 4.2.1.1 | cynT | -
CYANST_iso1: Cyanide sulfurtransferase (iso1) | Hydrogen cyanide + Thiosulfate → H+ + Sulfite + Thiocyanate + fwd efficiency CYANST_iso1_enzyme | cytosol | 2.8.1.1 | sseA | -
CYANST_iso2: Cyanide sulfurtransferase (iso2) | Hydrogen cyanide + Thiosulfate → H+ + Sulfite + Thiocyanate + fwd efficiency CYANST_iso2_enzyme | cytosol | 2.8.1.1 | ygaP | -
CYANST_iso3: Cyanide sulfurtransferase (iso3) | Hydrogen cyanide + Thiosulfate → H+ + Sulfite + Thiocyanate + fwd efficiency CYANST_iso3_enzyme | cytosol | 2.8.1.1 | glpE | -
SPODM_iso1: Superoxide dismutase (iso1) | 2 H+ + 2 Superoxide anion → Hydrogen peroxide + O2 + flux forward coupling for R_SPODM + fwd efficiency SPODM_iso1_enzyme | cytosol | 1.15.1.1 | sodB | -
SPODM_iso2: Superoxide dismutase (iso2) | 2 H+ + 2 Superoxide anion → Hydrogen peroxide + O2 + flux forward coupling for R_SPODM + fwd efficiency SPODM_iso2_enzyme | cytosol | 1.15.1.1 | sodA | -
CAT_iso1: Catalase (iso1) | 2 Hydrogen peroxide → 2 H2O + O2 + flux forward coupling for R_CAT + fwd efficiency CAT_iso1_enzyme | cytosol | 1.11.1.21, 1.11.1.6 | katE | -
CAT_iso2: Catalase (iso2) | 2 Hydrogen peroxide → 2 H2O + O2 + flux forward coupling for R_CAT + fwd efficiency CAT_iso2_enzyme | cytosol | 1.11.1.21, 1.11.1.6 | katG | -
THIORDXi_iso1: Hydrogen peroxide reductase (thioredoxin) (iso1) | Hydrogen peroxide + Reduced thioredoxin → 2 H2O + Oxidized thioredoxin + fwd efficiency THIORDXi_iso1_enzyme | cytosol | 1.11.1.15, 1.11.1.16 | btuE | -
THIORDXi_iso2: Hydrogen peroxide reductase (thioredoxin) (iso2) | Hydrogen peroxide + Reduced thioredoxin → 2 H2O + Oxidized thioredoxin + fwd efficiency THIORDXi_iso2_enzyme | cytosol | 1.11.1.15, 1.11.1.16 | bcp | -
ACONMT: Trans-aconitate methyltransferase | Trans-Aconitate + S-Adenosyl-L-methionine → E-3-carboxy-2-pentenedioate 6-methyl ester + S-Adenosyl-L-homocysteine + flux forward coupling for R_ACONMT + fwd efficiency ACONMT_enzyme | cytosol | 2.1.1.144 | tam | -
ACONIs: Aconitate isomerase (spontaneous) | Trans-Aconitate → Cis-Aconitate + flux forward coupling for R_ACONIs | cytosol | 5.3.3.7 | - | -
ACONIs_REV: Aconitate isomerase (spontaneous) (rev) | Cis-Aconitate → Trans-Aconitate + flux reverse coupling for R_ACONIs | cytosol | 5.3.3.7 | - | -

Genes: betB, sodC, phoA, betA, tam, selD, lnt, dsbB, ahpC, ahpF, fpr, tehB, btuE, can, cynT, sseA, ygaP, glpE, sodB, sodA, katE, katG, bcp